One subsystem of ModelinRefCondition_eig3p (SystemsBioinformatics/cbmpy), a genome-scale metabolic model of an organism or community that the file does not name: 10 reactions.
The model file names no subsystems; reactions are grouped by the subsystem or pathway that their identifiers have in BiGG, VMH, KEGG or MetaCyc, so a group may be only a fragment of its pathway.

- ATP + L-Homoserine -> ADP + H+ + O-Phospho-L-homoserine in the cytosol. homoserine kinase (EC 2.7.1.39), no gene assigned.
- H2O + O-Phospho-L-homoserine -> Phosphate + L-Threonine in the cytosol. threonine synthase (EC 4.2.3.1), no gene assigned.
- H2O + N-Succinyl-LL-2,6-diaminoheptanedioate -> LL-2,6-Diaminoheptanedioate + Succinate in the cytosol. succinyl-diaminopimelate desuccinylase (EC 3.5.1.18), no gene assigned.
- LL-2,6-Diaminoheptanedioate <-> meso-2,6-Diaminoheptanedioate in the cytosol. diaminopimelate epimerase (EC 5.1.1.7), no gene assigned.
- H+ + meso-2,6-Diaminoheptanedioate -> CO2 + L-Lysine in the cytosol. diaminopimelate decarboxylase (EC 4.1.1.20), no gene assigned.
- H+ + L-Lysine -> CO2 + 1,5-Diaminopentane in the cytosol. lysine decarboxylase (EC 4.1.1.18), no gene assigned.
- 2-Oxoglutarate + N-Succinyl-LL-2,6-diaminoheptanedioate <-> L-Glutamate + N-Succinyl-2-L-amino-6-oxoheptanedioate in the cytosol. succinyldiaminopimelate transaminase (EC 2.6.1.17), no gene assigned.
- Pyruvate + L-Aspartate 4-semialdehyde -> H+ + 2 H2O + 2,3-Dihydrodipicolinate in the cytosol. dihydrodipicolinate synthase, no gene assigned.
- H+ + NADPH + 2,3-Dihydrodipicolinate -> NADP+ + 2,3,4,5-Tetrahydrodipicolinate in the cytosol. dihydrodipicolinate reductase (NADPH) (EC 1.3.1.26), no gene assigned.
- H2O + 2,3,4,5-Tetrahydrodipicolinate + Succinyl-CoA -> CoA + N-Succinyl-2-L-amino-6-oxoheptanedioate in the cytosol. tetrahydrodipicolinate succinylase (EC 2.3.1.117), no gene assigned.

Subsystem: Threonine and Lysine Metabolism